# Cardiolipin Biosynthesis CL(i-13:0/21:0/22:0/24:0) (SMP0253076, PW254844)

Organism: Homo sapiens
Category: Metabolite Pathway / Metabolic

## Description
Cardiolipin (CL) is an important component of the inner mitochondrial membrane where it constitutes about 20% of the total lipid composition. It is essential for the optimal function of numerous enzymes that are involved in mitochondrial energy metabolism (Wikipedia). Cardiolipin biosynthesis occurs mainly in the mitochondria, but there also exists an alternative synthesis route for CDP-diacylglycerol that takes place in the endoplasmic reticulum. This second route may supplement this pathway. All membrane-localized enzymes are coloured dark green in the image. First, dihydroxyacetone phosphate (or glycerone phosphate) from glycolysis is used by the cytosolic enzyme glycerol-3-phosphate dehydrogenase [NAD(+)] to synthesize sn-glycerol 3-phosphate. Second, the mitochondrial outer membrane enzyme glycerol-3-phosphate acyltransferase esterifies an acyl-group to the sn-1 position of sn-glycerol 3-phosphate to form 1-acyl-sn-glycerol 3-phosphate (lysophosphatidic acid or LPA). Third, the enzyme 1-acyl-sn-glycerol-3-phosphate acyltransferase converts LPA into phosphatidic acid (PA or 1,2-diacyl-sn-glycerol 3-phosphate) by esterifying an acyl-group to the sn-2 position of the glycerol backbone. PA is then transferred to the inner mitochondrial membrane to continue cardiolipin synthesis. Fourth, magnesium-dependent phosphatidate cytidylyltransferase catalyzes the conversion of PA into CDP-diacylglycerol. Fifth, CDP-diacylglycerol--glycerol-3-phosphate 3-phosphatidyltransferase synthesizes phosphatidylglycerophosphate (PGP). Sixth, phosphatidylglycerophosphatase and protein-tyrosine phosphatase dephosphorylates PGP to form phosphatidylglycerol (PG). Last, cardiolipin synthase catalyzes the synthesis of cardiolipin by transferring a phosphatidyl group from a second CDP-diacylglycerol to PG. It requires a divalent metal cation cofactor.

## Reactions among these elements
1. Dihydroxyacetone phosphate + NADH => Glycerol 3-phosphate + NAD; catalyst: Glycerol-3-phosphate dehydrogenase [NAD(+)], cytoplasmic (GPD1)
2. Isotridecanoyl-CoA + Glycerol 3-phosphate => Coenzyme A + LysoPA(i-13:0/0:0); catalyst: Glycerol-3-phosphate acyltransferase (GPAM)

## Proteins
Glycerol-3-phosphate dehydrogenase [NAD(+)], cytoplasmic (GPD1, P21695); 1-Acyl-sn-glycerol-3-phosphate acyltransferase epsilon (AGPAT5, Q9NUQ2); Phosphatidate cytidylyltransferase 2 (CDS2, O95674); CDP-diacylglycerol--glycerol-3-phosphate 3-phosphatidyltransferase, mitochondrial (PGS1, Q32NB8); Phosphatidylglycerophosphatase and protein-tyrosine phosphatase 1 (PTPMT1, Q8WUK0); Cardiolipin synthase (CRLS1, Q9UJA2); Glycerol-3-phosphate acyltransferase

## Genes in the diagram
GPAM

## Metabolites
CDP-DG(22:0/24:0); Coenzyme A; Cytidine monophosphate; Cytidine triphosphate; Dihydroxyacetone phosphate; Glycerol 3-phosphate; Heneicosanoyl-CoA; Hydrogen Ion; Isotridecanoyl-CoA; LysoPA(i-13:0/0:0); NAD; NADH; PG(16:0/16:0); Phosphate; Pyrophosphate; Water

## References
PMID 16678169, PMID 21173190, PMID 22409430, PMID 18238778, PMID 16460752, PMID 24549054, PMID 7772607, PMID 14702039, PMID 17974005